Gut microbiome atlas model msp_0212: Nitrotoluene degradation
Organism: Dialister invisus (metagenomic species pangenome msp_0212)
3 reactions.
The model file names no subsystems; reactions are grouped by the subsystem or pathway that their identifiers have in BiGG, VMH, KEGG or MetaCyc, so a group may be only a fragment of its pathway.

1. rxn07804, EC 1.-.-.-
   2 NADPH + 2 H+ + Trinitrotoluene -> H2O + 2 NADP + 4-Hydroxylamino-2,6-dinitrotoluene  (cytosol)

2. rxn07807, EC 1.-.-.-
   2 NADH + 2 H+ + Trinitrotoluene -> H2O + 2 NAD + 4-Hydroxylamino-2,6-dinitrotoluene  (cytosol)

3. rxn07832, EC 1.-.-.-
   2 NADH + 2 H+ + Trinitrotoluene <-> H2O + 2 NAD + 2-Hydroxylamino-4,6-dinitrotoluene  (cytosol)